vitamin K-epoxide cycle in an organism or community that the file does not name
Subsystem of Mada106 (Talon-Jost/SynCom), a genome-scale metabolic model of an organism or community that the file does not name. It holds 9 reactions and 2 genes.

- H+ + NADH + Menaquinone 7 -> NAD + mql7 in the cytosol. quinone reductase (EC 7.1.1.2, 1.6.5.3), encoded by gnl_DSMZ_unitig_0_quiver_consensus_2342887_2341514 or gnl_DSMZ_unitig_0_quiver_consensus_3027582_3025996.
- H+ + NADH + Chinone -> NAD + Quinol in the cytosol. NADH:quinone oxidoreductase (EC 1.6.5.2), encoded by gnl_DSMZ_unitig_0_quiver_consensus_2342887_2341514.
- H+ + NADH + 2-Demethylmenaquinone 8 -> NAD + 2-Demethylmenaquinol 8 in the cytosol. quinone reductase (EC 7.1.1.2, 1.6.5.3), encoded by gnl_DSMZ_unitig_0_quiver_consensus_2342887_2341514 or gnl_DSMZ_unitig_0_quiver_consensus_3027582_3025996.
- H+ + NADPH + Ubiquinone-8 -> NADP + Ubiquinol-8 in the cytosol. quinone reductase (EC 1.6.5.2), encoded by gnl_DSMZ_unitig_0_quiver_consensus_2342887_2341514.
- H+ + NADPH + 2-Demethylmenaquinone 8 -> NADP + 2-Demethylmenaquinol 8 in the cytosol. quinone reductase (EC 1.6.5.2), encoded by gnl_DSMZ_unitig_0_quiver_consensus_2342887_2341514.
- H+ + NADPH + Menaquinone6 -> NADP + Menaquinol6 in the cytosol. quinone reductase (EC 1.6.5.2), encoded by gnl_DSMZ_unitig_0_quiver_consensus_2342887_2341514.
- H+ + NADPH + 2-demethylmenaquinone-6 -> NADP + 2-[(2E,6E,10E,14E,18E)-3,7,11,15,19,23-hexamethyltetracosa-2,6,10,14,18,22-hexaen-1-yl]naphthalene-1,4-diol in the cytosol. quinone reductase (EC 1.6.5.2), encoded by gnl_DSMZ_unitig_0_quiver_consensus_2342887_2341514.
- H+ + NADH + 2-demethylmenaquinone-6 -> NAD + 2-[(2E,6E,10E,14E,18E)-3,7,11,15,19,23-hexamethyltetracosa-2,6,10,14,18,22-hexaen-1-yl]naphthalene-1,4-diol in the cytosol. quinone reductase (EC 1.6.5.2), encoded by gnl_DSMZ_unitig_0_quiver_consensus_2342887_2341514.
- H+ + NADH + Menaquinone6 -> NAD + Menaquinol6 in the cytosol. quinone reductase (EC 1.6.5.2), encoded by gnl_DSMZ_unitig_0_quiver_consensus_2342887_2341514.